A KEGG organism pathway
Organism: Streptomyces sp. 769 (Prokaryotes > Bacteria > Actinomycetota > Streptomyces)
Projected from a reference pathway through KEGG orthologs, so not all of it need apply to this organism.

## Reactions
* Vitamin D3 => Calcidiol. Vitamin D3 + Oxygen + 2 Reduced ferredoxin + 2 H+ <=> Calcidiol + 2 Oxidized ferredoxin + H2O (R11458, EC 1.14.15.22). Catalysed by vitamin D 1,25-hydroxylase: GZL_08768.
* Calcidiol => Calcitriol. Calcidiol + Oxygen + 2 Reduced ferredoxin + 2 H+ <=> Calcitriol + 2 Oxidized ferredoxin + H2O (R11459, EC 1.14.15.22). Catalysed by vitamin D 1,25-hydroxylase: GZL_08768.

This pathway is Steroid biosynthesis - Streptomyces sp. 769.
KEGG pathway stre00100
Class: Metabolism > Lipid metabolism
